One subsystem of Lactobacillus reuteri strain 482_46 (Tjmoutinho/Lactobacillus), a genome-scale metabolic model of Limosilactobacillus reuteri: 90 reactions and 61 genes.
The model file names no subsystems; reactions are grouped by the subsystem or pathway that their identifiers have in BiGG, VMH, KEGG or MetaCyc, so a group may be only a fragment of its pathway.

1. Urea transport via facilitate diffusion
   Urea [extracellular] ⇌ Urea [cytosol]
   Genes: 1598_._175_._peg_._944

2. hydrogenase (ubiquinone-8: 2 protons), EC 1.18.99.1
   2 H+ [cytosol] + H2 [cytosol] + Ubiquinone-8 [cytosol] → 2 H+ [extracellular] + Ubiquinol-8 [cytosol]
   Genes: 1598_._175_._peg_._1894

3. L-methionine R-oxide transport via ABC system
   H2O [cytosol] + ATP [cytosol] + L-methionine R-oxide [extracellular] → ADP [cytosol] + Phosphate [cytosol] + H+ [cytosol] + L-methionine R-oxide [cytosol]
   Genes: (1598_._175_._peg_._2113 or 1598_._175_._peg_._2122 or 1598_._175_._peg_._314 or 1598_._175_._peg_._354) and 1598_._175_._peg_._312

4. Lead (Pb+2) ABC transporter
   H2O [cytosol] + ATP [cytosol] + Pb [cytosol] → ADP [cytosol] + Phosphate [cytosol] + H+ [cytosol] + Pb [extracellular]
   Genes: 1598_._175_._peg_._1979 or 1598_._175_._peg_._298

5. glycine transport in/out via proton symport, EC 2.A.3.1.-
   Glycine [extracellular] + H+ [extracellular] ⇌ Glycine [cytosol] + H+ [cytosol]
   Genes: 1598_._175_._peg_._2164 or 1598_._175_._peg_._591

6. salicin transport via PEP:Pyr PTS
   Phosphoenolpyruvate [cytosol] + Salicin [extracellular] ⇌ Pyruvate [cytosol] + Salicin-6P [cytosol]
   Genes: 1598_._175_._peg_._1439 or 1598_._175_._peg_._1942

7. D-glucosamine transport via PEP:Pyr PTS
   Phosphoenolpyruvate [cytosol] + GLUM [extracellular] ⇌ Pyruvate [cytosol] + D-Glucosamine phosphate [cytosol]
   Genes: 1598_._175_._peg_._1439 or 1598_._175_._peg_._1942

8. D-fructose transport via PEP:Pyr PTS
   Phosphoenolpyruvate [cytosol] + D-Fructose [extracellular] ⇌ Pyruvate [cytosol] + D-fructose-1-phosphate [cytosol]
   Genes: 1598_._175_._peg_._1439 or 1598_._175_._peg_._1942

9. mannitol transport via PEP:Pyr PTS
   Phosphoenolpyruvate [cytosol] + D-Mannitol [extracellular] ⇌ Pyruvate [cytosol] + D-mannitol-1-phosphate [cytosol]
   Genes: 1598_._175_._peg_._1439 or 1598_._175_._peg_._1942

10. maltose transport via PEP:Pyr PTS
   Phosphoenolpyruvate [cytosol] + Maltose [extracellular] ⇌ Pyruvate [cytosol] + maltose-6-phosphate [cytosol]
   Genes: 1598_._175_._peg_._1439 or 1598_._175_._peg_._1942

11. sucrose transport via PEP:Pyr PTS
   Phosphoenolpyruvate [cytosol] + Sucrose [extracellular] ⇌ Pyruvate [cytosol] + 6-Phosphosucrose [cytosol]
   Genes: 1598_._175_._peg_._1439 or 1598_._175_._peg_._1942

12. Galactitol transport via PEP:Pyr PTS
   Phosphoenolpyruvate [cytosol] + Dulcose [extracellular] ⇌ Pyruvate [cytosol] + Galactitol 1-phosphate [cytosol]
   Genes: (1598_._175_._peg_._1439 or 1598_._175_._peg_._1942) and 1598_._175_._peg_._119

13. N-Acetyl-D-glucosamine transport via PEP:Pyr PTS
   Phosphoenolpyruvate [cytosol] + N-Acetyl-D-glucosamine [extracellular] ⇌ Pyruvate [cytosol] + N-Acetyl-D-glucosamine 6-phosphate [cytosol]
   Genes: 1598_._175_._peg_._1439 or 1598_._175_._peg_._1942

14. arbutin transport via PEP:Pyr PTS
   Phosphoenolpyruvate [cytosol] + Ursin [extracellular] ⇌ Pyruvate [cytosol] + Arbutin-6P [cytosol]
   Genes: 1598_._175_._peg_._1439 or 1598_._175_._peg_._1942

15. D-sorbitol transport via PEP:Pyr PTS
   Phosphoenolpyruvate [cytosol] + Sorbitol [extracellular] ⇌ Pyruvate [cytosol] + Sorbitol 6-phosphate [cytosol]
   Genes: 1598_._175_._peg_._1439 or 1598_._175_._peg_._1942

16. D-mannose transport via PEP:Pyr PTS
   Phosphoenolpyruvate [cytosol] + D-Mannose [extracellular] ⇌ Pyruvate [cytosol] + D-mannose-6-phosphate [cytosol]
   Genes: 1598_._175_._peg_._1439 or 1598_._175_._peg_._1942

17. D-glucose transport via PEP:Pyr PTS
   D-Glucose [extracellular] + Phosphoenolpyruvate [cytosol] ⇌ Pyruvate [cytosol] + D-glucose-6-phosphate [cytosol]
   Genes: 1598_._175_._peg_._1439 or 1598_._175_._peg_._1942

18. trehalose transport via PEP:Pyr PTS
   Phosphoenolpyruvate [cytosol] + TRHL [extracellular] ⇌ Pyruvate [cytosol] + Trehalose 6-phosphate [cytosol]
   Genes: 1598_._175_._peg_._1439 or 1598_._175_._peg_._1942

19. cellobiose transport via PEP:Pyr PTS
   Phosphoenolpyruvate [cytosol] + CELB [extracellular] ⇌ Pyruvate [cytosol] + cellobiose 6-phoshate [cytosol]
   Genes: 1598_._175_._peg_._562

20. Cadmium-translocating P-type ATPase, EC 3.6.3.3, 3.6.3.46, 3.A.3.-.-
   H2O [cytosol] + ATP [cytosol] + Cd2+ [cytosol] → ADP [cytosol] + Phosphate [cytosol] + H+ [cytosol] + Cd2+ [extracellular]
   Genes: 1598_._175_._peg_._1979 or 1598_._175_._peg_._298

21. H2Ot5
   H2O [cytosol] → H2O [extracellular]

22. Na+/glutamate symport
   L-Glutamate [extracellular] + Na+ [extracellular] ⇌ L-Glutamate [cytosol] + Na+ [cytosol]
   Genes: 1598_._175_._peg_._158

23. 4-aminobutyrate/glutamate antiport
   L-Glutamate [extracellular] + GABA [cytosol] ⇌ L-Glutamate [cytosol] + GABA [extracellular]
   Genes: 1598_._175_._peg_._1900 or 1598_._175_._peg_._1902

24. glycerol-3-phosphate transport in via proton symport
   H+ [extracellular] + Glycerol-3-phosphate [extracellular] ⇌ H+ [cytosol] + Glycerol-3-phosphate [cytosol]
   Genes: 1598_._175_._peg_._103

25. L-arabinose transport via proton symport
   H+ [extracellular] + L-Arabinose [extracellular] ⇌ H+ [cytosol] + L-Arabinose [cytosol]
   Genes: 1598_._175_._peg_._1921

26. D-gluconate transport via proton symport, reversible
   H+ [extracellular] + GLCN [extracellular] ⇌ H+ [cytosol] + GLCN [cytosol]
   Genes: 1598_._175_._peg_._2189

27. Ammonia transport via diffusion
   NH3 [extracellular] ⇌ NH3 [cytosol]
   Genes: 1598_._175_._peg_._525 or 1598_._175_._peg_._945

28. arginine/ornithine antiporter
   L-Arginine [extracellular] + Ornithine [cytosol] ⇌ L-Arginine [cytosol] + Ornithine [extracellular]
   Genes: 1598_._175_._peg_._1952 or 1598_._175_._peg_._1953 or 1598_._175_._peg_._23 or 1598_._175_._peg_._766 or 1598_._175_._peg_._908

29. iron (II) transport via ABC system
   H2O [cytosol] + ATP [cytosol] + Fe2+ [extracellular] → ADP [cytosol] + Phosphate [cytosol] + H+ [cytosol] + Fe2+ [cytosol]
   Genes: 1598_._175_._peg_._628 or 1598_._175_._peg_._629

30. phosphate-transporting ATPase, EC 3.6.3.27, 3.A.1.7.-, 7.3.2.1
   H2O [cytosol] + ATP [cytosol] + Phosphate [extracellular] ⇌ ADP [cytosol] + 2 Phosphate [cytosol] + H+ [cytosol]
   Genes: 1598_._175_._peg_._928 and 1598_._175_._peg_._929 and 1598_._175_._peg_._930 and 1598_._175_._peg_._931

31. nonpolar-amino-acid-transporting ATPase, EC 3.6.3.22
   H2O [cytosol] + ATP [cytosol] + L-Methionine [extracellular] → ADP [cytosol] + Phosphate [cytosol] + L-Methionine [cytosol] + H+ [cytosol]
   Genes: (1598_._175_._peg_._2113 or 1598_._175_._peg_._2122 or 1598_._175_._peg_._314 or 1598_._175_._peg_._354) and 1598_._175_._peg_._312

32. cytochrome oxidase bo3 (ubiquinol-8: 2.5 protons)
   0.5 O2 [cytosol] + 2.5 H+ [cytosol] + Ubiquinol-8 [cytosol] → H2O [cytosol] + 2.5 H+ [extracellular] + Ubiquinone-8 [cytosol]
   Genes: 1598_._175_._peg_._1893 and 1598_._175_._peg_._1894

33. zinc transport via ABC system, EC 3.A.1.15.-, 7.2.2.s
   H2O [cytosol] + ATP [cytosol] + Zn2+ [extracellular] → ADP [cytosol] + Phosphate [cytosol] + Zn2+ [cytosol] + H+ [cytosol]
   Genes: 1598_._175_._peg_._1792

34. D-serine transport via proton symport, EC 2.A.3.1.-
   H+ [extracellular] + D-Serine [extracellular] ⇌ H+ [cytosol] + D-Serine [cytosol]
   Genes: 1598_._175_._peg_._2164 or 1598_._175_._peg_._591

35. SERt2, EC 2.A.42.-.-
   L-Serine [extracellular] + H+ [extracellular] ⇌ L-Serine [cytosol] + H+ [cytosol]
   Genes: 1598_._175_._peg_._2164 or 1598_._175_._peg_._591

36. D-xylose transport in via proton symport
   H+ [extracellular] + Xylose [extracellular] ⇌ H+ [cytosol] + Xylose [cytosol]
   Genes: 1598_._175_._peg_._1921

37. D-methionine transport via ABC system, EC 7.4.2.j
   H2O [cytosol] + ATP [cytosol] + D-Methionine [extracellular] → ADP [cytosol] + Phosphate [cytosol] + H+ [cytosol] + D-Methionine [cytosol]
   Genes: (1598_._175_._peg_._2113 or 1598_._175_._peg_._2122 or 1598_._175_._peg_._314 or 1598_._175_._peg_._354) and 1598_._175_._peg_._312

38. Xanthine ion-coupled transport, EC 2.A.40.-.-
   H+ [extracellular] + XAN [extracellular] ⇌ H+ [cytosol] + XAN [cytosol]
   Genes: 1598_._175_._peg_._768

39. allantoin transport in via proton symport
   H+ [extracellular] + Allantoin [extracellular] ⇌ H+ [cytosol] + Allantoin [cytosol]
   Genes: 1598_._175_._peg_._597

40. riboflavin transport in via proton symport
   H+ [extracellular] + Riboflavin [extracellular] ⇌ H+ [cytosol] + Riboflavin [cytosol]
   Genes: 1598_._175_._peg_._2226

41. D-alanine transport via proton symport, EC 2.A.3.1.-
   H+ [extracellular] + D-Alanine [extracellular] ⇌ H+ [cytosol] + D-Alanine [cytosol]
   Genes: (1598_._175_._peg_._2164 or 1598_._175_._peg_._591) or (1598_._175_._peg_._2164 or 1598_._175_._peg_._591)

42. D-galactose transport in via proton symport
   H+ [extracellular] + Galactose [extracellular] ⇌ H+ [cytosol] + Galactose [cytosol]
   Genes: 1598_._175_._peg_._1921 or 1598_._175_._peg_._2004

43. cytosine transport in via proton symport
   H+ [extracellular] + Cytosine [extracellular] ⇌ H+ [cytosol] + Cytosine [cytosol]
   Genes: 1598_._175_._peg_._275 or 1598_._175_._peg_._597

44. Na+/malate symporter
   L-Malate [extracellular] + Na+ [extracellular] ⇌ L-Malate [cytosol] + Na+ [cytosol]
   Genes: 1598_._175_._peg_._1726

45. Maltose permease MAL31, EC 2.A.56.-.-
   H+ [extracellular] + L-Malate [extracellular] ⇌ H+ [cytosol] + L-Malate [cytosol]
   Genes: 1598_._175_._peg_._1726

46. Thiamine transporter
   H+ [extracellular] + Thiamin [extracellular] ⇌ H+ [cytosol] + Thiamin [cytosol]
   Genes: 1598_._175_._peg_._597

47. L-lysine reversible transport via proton symport
   L-Lysine [extracellular] + H+ [extracellular] ⇌ L-Lysine [cytosol] + H+ [cytosol]
   Genes: 1598_._175_._peg_._1591

48. ATP phosphohydrolase (ferric-ion-transporting), EC 3.6.3.30, 7.2.2.e
   H2O [cytosol] + ATP [cytosol] + fe3 [extracellular] → ADP [cytosol] + Phosphate [cytosol] + H+ [cytosol] + fe3 [cytosol]

49. Proton sodium antiport
   H+ [cytosol] + Na+ [extracellular] ⇌ H+ [extracellular] + Na+ [cytosol]
   Genes: 1598_._175_._peg_._324 or 1598_._175_._peg_._880 or (1598_._175_._peg_._283 and 1598_._175_._peg_._880)

50. Nitrate reductase (Menaquinol-8)
   2 H+ [cytosol] + Nitrate [cytosol] + Menaquinol 8 [cytosol] ⇌ H2O [cytosol] + 2 H+ [extracellular] + Nitrite [cytosol] + Menaquinone 8 [cytosol]
   Genes: 1598_._175_._peg_._1629 and 1598_._175_._peg_._1630 and 1598_._175_._peg_._1631 and 1598_._175_._peg_._1632

51. manganese transport in via proton symport, EC 2.A.55.-.-
   Mn2+ [extracellular] + H+ [extracellular] → Mn2+ [cytosol] + H+ [cytosol]
   Genes: 1598_._175_._peg_._2178 or 1598_._175_._peg_._917

52. cobalt transport in/out via permease (no H+)
   Co2+ [cytosol] ⇌ Co2+ [extracellular]
   Genes: 1598_._175_._peg_._770

53. Nitrate reductase (Ubiquinol-8), EC 1.7.99.4
   2 H+ [cytosol] + Nitrate [cytosol] + Ubiquinol-8 [cytosol] → H2O [cytosol] + 2 H+ [extracellular] + Nitrite [cytosol] + Ubiquinone-8 [cytosol]
   Genes: 1598_._175_._peg_._1629 and 1598_._175_._peg_._1630 and 1598_._175_._peg_._1631 and 1598_._175_._peg_._1632

54. L-methionine S-oxide transport via ABC system
   H2O [cytosol] + ATP [cytosol] + L-Methionine S-oxide [extracellular] → ADP [cytosol] + Phosphate [cytosol] + H+ [cytosol] + L-Methionine S-oxide [cytosol]
   Genes: (1598_._175_._peg_._2113 or 1598_._175_._peg_._2122 or 1598_._175_._peg_._314 or 1598_._175_._peg_._354) and 1598_._175_._peg_._312

55. chlorideion transport out via diffusion
   Cl- [cytosol] ⇌ Cl- [extracellular]
   Genes: 1598_._175_._peg_._2020

56. Transport of a-ketoglutarate, extracellular, EC 2.A.1.6.-
   2-Oxoglutarate [extracellular] + H+ [extracellular] ⇌ 2-Oxoglutarate [cytosol] + H+ [cytosol]
   Genes: 1598_._175_._peg_._1726

57. Mercury (Hg+2) ABC transporter
   H2O [cytosol] + ATP [cytosol] + Hg2+ [cytosol] → ADP [cytosol] + Phosphate [cytosol] + H+ [cytosol] + Hg2+ [extracellular]
   Genes: 1598_._175_._peg_._1979 or 1598_._175_._peg_._298

58. cytochrome oxidase bd (menaquinol-8: 2 protons)
   0.5 O2 [cytosol] + 2 H+ [cytosol] + Menaquinol 8 [cytosol] → H2O [cytosol] + 2 H+ [extracellular] + Menaquinone 8 [cytosol]
   Genes: 1598_._175_._peg_._1894 or 1598_._175_._peg_._1893

59. Hypoxanthine ion-coupled transport
   H+ [extracellular] + HYXN [extracellular] ⇌ H+ [cytosol] + HYXN [cytosol]
   Genes: 1598_._175_._peg_._1904

60. Biotin ABC transporter
   H2O [cytosol] + ATP [cytosol] + BIOT [extracellular] → ADP [cytosol] + Phosphate [cytosol] + H+ [cytosol] + BIOT [cytosol]
   Genes: 1598_._175_._peg_._817

61. O2 transport via diffusion
   O2 [extracellular] ⇌ O2 [cytosol]

62. Uracil permease, EC 2.A.40.-.-
   H+ [extracellular] + Uracil [extracellular] ⇌ H+ [cytosol] + Uracil [cytosol]
   Genes: 1598_._175_._peg_._597 or 1598_._175_._peg_._1939

63. ATP phosphohydrolase (polar-amino-acid-importing), EC 3.6.3.21, 7.4.2.1
   H2O [cytosol] + ATP [cytosol] + L-Glutamine [extracellular] → ADP [cytosol] + Phosphate [cytosol] + L-Glutamine [cytosol] + H+ [cytosol]
   Genes: 1598_._175_._peg_._50

64. Potassium uptake, EC 1.A.1.-.-
   K+ [extracellular] ⇌ K+ [cytosol]
   Genes: 1598_._175_._peg_._1853

65. thiamine transport via ABC system, EC 7.6.2.p
   H2O [cytosol] + ATP [cytosol] + Thiamin [extracellular] → ADP [cytosol] + Phosphate [cytosol] + H+ [cytosol] + Thiamin [cytosol]
   Genes: 1598_._175_._peg_._882 and 1598_._175_._peg_._883

66. CO2 transporter via diffusion
   CO2 [extracellular] ⇌ CO2 [cytosol]

67. sulfate transport in via proton symport, EC 2.A.53.-.-
   Sulfate [extracellular] + H+ [extracellular] → Sulfate [cytosol] + H+ [cytosol]

68. PHEt6, EC 2.A.3.1.-
   L-Phenylalanine [extracellular] + H+ [extracellular] → L-Phenylalanine [cytosol] + H+ [cytosol]

69. NADP transporter
   NADP [extracellular] → NADP [cytosol]

70. Heme transport via ABC system
   H2O [cytosol] + ATP [cytosol] + Heme [extracellular] → ADP [cytosol] + Phosphate [cytosol] + Heme [cytosol] + H+ [cytosol]

71. spermidine transport via ABC system, EC 3.6.3.31
   H2O [cytosol] + ATP [cytosol] + Spermidine [extracellular] → ADP [cytosol] + Phosphate [cytosol] + H+ [cytosol] + Spermidine [cytosol]

72. Octadecanoate transport via proton symport
   H+ [extracellular] + ocdca [extracellular] → H+ [cytosol] + ocdca [cytosol]

73. 4-Hydroxybenzoate transport via proton symport
   H+ [extracellular] + 4-Hydroxybenzoate [extracellular] → H+ [cytosol] + 4-Hydroxybenzoate [cytosol]

74. Branched chain amino acid:H+ symporter (Isoleucine)
   H+ [extracellular] + L-Isoleucine [extracellular] → H+ [cytosol] + L-Isoleucine [cytosol]

75. calcium transport in/out via proton antiporter, EC 2.A.19.-.-
   Ca2+ [extracellular] + H+ [cytosol] → Ca2+ [cytosol] + H+ [extracellular]

76. L-valine transport in via proton symport
   H+ [extracellular] + L-Valine [extracellular] → H+ [cytosol] + L-Valine [cytosol]

77. S-Adenosyl-L-homocysteine transporter
   S-Ribosylhomocysteine [extracellular] → S-Ribosylhomocysteine [cytosol]

78. oligopeptide-transporting ATPase, EC 3.6.3.23, 3.A.1.5.-
   H2O [cytosol] + ATP [cytosol] + Ala-Leu [extracellular] → ADP [cytosol] + Phosphate [cytosol] + H+ [cytosol] + Ala-Leu [cytosol]

79. folate transport via proton simport
   H+ [extracellular] + Folate [extracellular] → H+ [cytosol] + Folate [cytosol]

80. Branched chain amino acid:H+ symporter (Leucine)
   H+ [extracellular] + L-Leucine [extracellular] → H+ [cytosol] + L-Leucine [cytosol]

81. CoA transporter
   CoA [extracellular] → CoA [cytosol]

82. Menaquinone transport
   Menaquinone 7 [extracellular] → Menaquinone 7 [cytosol]

83. Guanosine ion-coupled transport
   H+ [extracellular] + Guanosine [extracellular] → H+ [cytosol] + Guanosine [cytosol]

84. L-tryptophan transport in via proton symport, EC 2.A.3.1.-
   L-Tryptophan [extracellular] + H+ [extracellular] → L-Tryptophan [cytosol] + H+ [cytosol]

85. TYRt6, EC 2.A.3.1.-
   H+ [extracellular] + L-Tyrosine [extracellular] → H+ [cytosol] + L-Tyrosine [cytosol]

86. HISt2
   H+ [extracellular] + L-Histidine [extracellular] → H+ [cytosol] + L-Histidine [cytosol]

87. Copper transport via ABC system
   H2O [cytosol] + ATP [cytosol] + Cu2+ [extracellular] → ADP [cytosol] + Phosphate [cytosol] + Cu2+ [cytosol] + H+ [cytosol]
   Genes: 1598_._175_._peg_._1979 or 1598_._175_._peg_._298

88. Copper-transporting ATPase, EC 3.6.3.-, 3.6.3.4, 3.A.3.-.-
   H2O [cytosol] + ATP [cytosol] + Cu2+ [cytosol] → ADP [cytosol] + Phosphate [cytosol] + Cu2+ [extracellular] + H+ [cytosol]
   Genes: 1598_._175_._peg_._1979 or 1598_._175_._peg_._298

89. Mg2+-importing ATPase, EC 3.6.3.2, 7.2.2.m
   H2O [cytosol] + ATP [cytosol] + Mg [extracellular] → ADP [cytosol] + Phosphate [cytosol] + H+ [cytosol] + Mg [cytosol]

90. magnesium transport in/out via permease (no H+), EC 1.A.35.-.-
   Mg [cytosol] ⇌ Mg [extracellular]
   Genes: 1598_._175_._peg_._770

Genes: 1598_._175_._peg_._944, 1598_._175_._peg_._1894, 1598_._175_._peg_._2113, 1598_._175_._peg_._2122, 1598_._175_._peg_._314, 1598_._175_._peg_._354, 1598_._175_._peg_._312, 1598_._175_._peg_._1979, 1598_._175_._peg_._298, 1598_._175_._peg_._2164, 1598_._175_._peg_._591, 1598_._175_._peg_._1439, 1598_._175_._peg_._1942, 1598_._175_._peg_._158, 1598_._175_._peg_._103, 1598_._175_._peg_._1921, 1598_._175_._peg_._2189, 1598_._175_._peg_._525, 1598_._175_._peg_._945, 1598_._175_._peg_._1952, 1598_._175_._peg_._1953, 1598_._175_._peg_._23, 1598_._175_._peg_._766, 1598_._175_._peg_._908, 1598_._175_._peg_._628, 1598_._175_._peg_._629, 1598_._175_._peg_._928, 1598_._175_._peg_._929, 1598_._175_._peg_._930, 1598_._175_._peg_._931, 1598_._175_._peg_._1893, 1598_._175_._peg_._1792, 1598_._175_._peg_._119, 1598_._175_._peg_._1900, 1598_._175_._peg_._1902, 1598_._175_._peg_._768, 1598_._175_._peg_._597, 1598_._175_._peg_._2226, 1598_._175_._peg_._2004, 1598_._175_._peg_._275, 1598_._175_._peg_._1726, 1598_._175_._peg_._1591, 1598_._175_._peg_._324, 1598_._175_._peg_._880, 1598_._175_._peg_._283, 1598_._175_._peg_._1629, 1598_._175_._peg_._1630, 1598_._175_._peg_._1631, 1598_._175_._peg_._1632, 1598_._175_._peg_._2178, 1598_._175_._peg_._917, 1598_._175_._peg_._770, 1598_._175_._peg_._2020, 1598_._175_._peg_._1904, 1598_._175_._peg_._817, 1598_._175_._peg_._1939, 1598_._175_._peg_._50, 1598_._175_._peg_._1853, 1598_._175_._peg_._882, 1598_._175_._peg_._883, 1598_._175_._peg_._562

Subsystem: Transport